tmpcompute (MatheusAmorim7/archivesforfastcore): Exchange and demand reactions
Organism: an organism or community that the file does not name
311 reactions.

Boundary reactions, ext, closed by default: Albumin(s); Antichymotrypsin(s); Antitrypsin(s); ApoA1(s); ATP(s); ADP(s); Pi(s); PPi(s); NH3(s); UDP(s); FAD(s); Pyridoxal-P(s); AMP(s); Pyruvate(s); Glutamate(s); AKG(s); H2O2(s); UDP-glucose(s); Acetate(s); GDP(s); Glycine(s); Alanine(s); Succinate(s); GTP(s); Lysine(s); Aspartate(s); GSH(s); CMP(s); Formate(s); Sulfate(s); Arginine(s); CTP(s); Glutamine(s); Serine(s); Formaldehyde(s); Ascorbate(s); Methionine(s); UTP(s); Ornithine(s); Tryptophan(s); Phenylalanine(s); H+(PG)(s); ITP(s); Tyrosine(s); Acetaldehyde(s); Urea(s); Sucrose(s); Fructose(s); Cysteine(s); beta-Alanine(s); Glucose-1P(s); IDP(s); UMP(s); Uracil(s); DHAP(s); CDP(s); Choline(s); Glycerol(s); PRPP(s); Ribose(s); Leucine(s); Galactose(s); GSSG(s); IMP(s); Methanol(s); Putrescine(s); Histidine(s); Inositol(s); GMP(s); Adenine(s); Proline(s); Asparagine(s); Nicotinamide(s); Citrate(s); Mannose(s); Propanoate(s); Acetoacetate(s); Thymine(s); Valine(s); Glycerone(s); L-Lactate(s); Cholesterol(s); Threonine(s); Acetone(s); Maltose(s); Adenosine(s); Sarcosine(s); Thymidine(s); Arachidonate(s); K+(s); Guanine(s); Lactose(s); Taurine(s); Butyrate(s); Palmitate(s); Pyridoxal(s); Isomaltose(s); Nicotinate(s); Riboflavin(s); Hypoxanthine(s); Homoserine(s); H2S(s); dGTP(s); Inosine(s); Orotate(s); Uridine(s); Creatine(s); Pyridoxine(s); Spermidine(s); Citrulline(s); Glucosamine(s); Deoxyguanosine(s); dGMP(s); dTDP(s); dTMP(s); Urate(s); Thiamin(s); Guanosine(s); Histamine(s); Isoleucine(s); dTTP(s); Ethanol(s); Ribitol(s); Cytidine(s); Bilirubin(s); Cystine(s); Folate(s); Deoxyuridine(s); NO(s); Pyridoxamine(s); Methylglyoxal(s); Noradrenaline(s); 4-Aminobutanal(s); Deoxyadenosine(s); N-Acetyl-D-mannosamine(s); Cholate(s); O2.-(s); Spermine(s); Serotonin(s); Pantothenate(s); PNP(s); Deoxycytidine(s); Trehalose(s); (R)-3-Hydroxybutanoate(s); D-3-Amino-isobutanoate(s); Na+(s); NH4+(s); Cys-Gly(s); Stearate(s); Linoleate(s).

Boundary reactions, ext, closed by default: Elaidate(s); Glycocholate(s); Leukotriene_C4(s); Xanthurenate(s); L-3-Cyanoalanine(s); Chenodiol(s); Estrone_3-sulfate(s); 4-Nitrophenyl-P(s); Dopamine(s); Dehydroepiandrosterone_sulfate(s); Dihydroneopterin(s); 6-[(1S,2R)-1,2-Dihydroxy-3-triphosphooxypropyl]-7,8-dihydropterin(s); Taurocholate(s); 3-Keto-beta-D-galactose(s); Lactose-6P(s); Galactosylglycerol(s); 3-Ketolactose(s); Taurochenodeoxycholate(s); Glycochenodeoxycholate(s); gamma-Glutamyl-beta-cyanoalanine(s); UroporphyrinogenI(s); CoproporphyrinogenI(s); Bilirubin-bisglucuronoside(s); LTD4(s); 2-Hydroxybutyrate(s); gamma-Glutamyl-3-aminopropiononitrile(s); Lepidimoide(s); Lignocerate(s); Fe2+(s); Fe3+(s); Fibrinogen(s); Haptoglobin(s); HDL(s); Plasminogen(s); Prothrombin(s); ApoTransferin(s); VLDL(s); LDL(s); Palmitolate(s); PC-VLDL-pool(s); Glucosylceramide-pool(s); Chitin-component(s); GM4-pool(s); GM2-pool(s); GM1-pool(s); LacCer-pool(s).

Boundary reactions, golErMi, closed by default: ApoC1(r); ApoC2(r); ApoC3(r); Cholesterol(r); Choloyl-CoA(r); Desmosterol(r); Cholesterol-ester-pool(r); PC-VLDL-pool(r); PE-VLDL-pool(r); PS-VLDL-pool(r); SM-pool(r); Glucosylceramide-pool(r); PI-pool(r); 2-Lysolecithin-pool(r); Triacylglycerol-VLDL-pool(r); NADH-redox-potential(r); NADPH-redox-potential(r); LacCer-pool(r).

Boundary reactions, cyto, closed by default: ATP(c); NADH(c); NADPH(c); CoA(c); PPi(c); FAD(c); Pyridoxal-P(c); Glutamate(c); UDP-glucose(c); Heme(c); Glycine(c); Alanine(c); UDP-N-acetylglucosamine(c); GTP(c); Lysine(c); Aspartate(c); UDP-galactose(c); PAPS(c); Arginine(c); CTP(c); Glutamine(c); Serine(c); Methionine(c); UTP(c); Tryptophan(c); Phenylalanine(c); Tyrosine(c); Sulfite(c); Fructose(c); GDP-mannose(c); Cysteine(c); THF(c); Choline(c); Leucine(c); CMP-N-acetylneuraminate(c); dATP(c); Methanol(c); Histidine(c); Proline(c); Asparagine(c); UDP-glucuronate(c); 5-Methylthioadenosine(c); Valine(c); Threonine(c); Ethanolamine(c); UDP-xylose(c); Glucuronate(c); UDP-N-acetyl-D-galactosamine(c); Dihydrobiopterin(c); N-Acetylneuraminate(c); dGTP(c); GDP-L-fucose(c); Glucosamine(c); Thioredoxin(c); Isoleucine(c); dCTP(c); dTTP(c); Triphosphate(c); N-Acetyl-D-mannosamine(c); S-Adenosylmethioninamine(c); L-Fuculose(c); Protein_lysine(c); AIR(c); LTD4(c); Activated methyl group(c); Glucosylceramide-pool(c); ATP-energy(c); NADH-redox-potential(c); NADPH-redox-potential(c); FADH-redox-potential(c); Proton-gradient(c); activated-sulphur(c); Adenosylmethioninamine-potential(c); Methylthioribose-1P(c); GM4-pool(c).

Boundary reactions, ext, enters the system: O2(s).

Boundary reactions, ext, leaves the system: CO2(s); Glucose(s).

Boundary reactions, mito, closed by default: Heme(m); THF(m); Ubiquinone(m); 3-Oxodecanoyl-CoA(m); 3-Hydroxypropionyl-CoA(m); CL-pool(m); ATP-energy(m); NADH-redox-potential(m); NADPH-redox-potential(m); Proton-gradient(m); mitoACP(m); mitoThioredoxin(m).

Boundary reactions, peroxy, closed by default: Lanosterol(p); Decanoyl-CoA(p); NADH-redox-potential(p); NADPH-redox-potential(p).

Boundary reactions, cyto, enters the system: Glycogenin-G4G7(c).

Boundary reactions, ext, both ways: H2O(s).

Boundary reactions, cyto, leaves the system: Glycogenin(c).